AGORA2 Fusobacterium nucleatum subsp animalis 7 1: genome-scale metabolic model of Fusobacterium nucleatum subsp animalis 7 1 (version 2.01)
AGORA2 reconstructs the metabolism of human-associated microbes: drafts from KBase/ModelSEED refined with the DEMETER pipeline (Heinken et al. 2023, PMID 36658342).

The model has 1152 reactions, 1080 metabolites and 510 genes. Metabolites by compartment: cytosol 832, extracellular space 124, periplasm 124.

Subsystems (reactions, genes):
- Transport, periplasmatic: 261, 0
- Exchange/demand reaction: 143, 106
- Glycerophospholipid metabolism: 122, 17
- Fatty acid synthesis: 107, 10
- Nucleotide interconversion: 39, 19
- Vitamin B12 metabolism: 30, 33
- Lipopolysaccharide biosynthesis: 30, 21
- Folate metabolism: 29, 18
- Glycolysis/gluconeogenesis: 23, 23
- Cell wall biosynthesis: 20, 18
- Peptide metabolism: 18, 3
- Biotin metabolism: 17, 6
- Pyruvate metabolism: 17, 18
- Butanoate metabolism: 16, 4
- Lysine metabolism: 15, 6
- Citric acid cycle: 14, 10
- Glycine, serine, alanine, and threonine metabolism: 14, 8
- NAD metabolism: 13, 10
- Terpenoid backbone biosynthesis: 13, 9
- Purine synthesis: 11, 9
- Methionine and cysteine metabolism: 10, 14
- Thiamine metabolism: 10, 14
- Vitamin B2 metabolism: 10, 7
- Phenylalanine metabolism: 10, 10
- Fatty acid oxidation: 9, 5
- CoA synthesis: 9, 7
- Alanine and aspartate metabolism: 8, 9
- Pyrimidine synthesis: 8, 15
- Pentose phosphate pathway: 8, 7
- Purine catabolism: 7, 3
- Aminosugar metabolism: 7, 7
- Glutamate metabolism: 7, 9
- Tryptophan metabolism: 6, 4
- Valine, leucine, and isoleucine metabolism: 6, 8
- Starch and sucrose metabolism: 6, 4
- Arginine and proline metabolism: 5, 8
- Ubiquinone and other terpenoid-quinone biosynthesis: 5, 4
- Reactions with no subsystem: 5, 1
- Heme synthesis: 5, 5
- Histidine metabolism: 5, 5
- Propanoate metabolism: 4, 5
- Nucleotide salvage pathway: 4, 5
- Pyrimidine catabolism: 4, 5
- Vitamin B6 metabolism: 4, 4
- Galactose metabolism: 4, 4
- Pentose and glucuronate interconversions: 3, 3
- Drug metabolism: 3, 2
- Cholesterol metabolism: 3, 3
- Glyoxylate and dicarboxylate metabolism: 3, 0
- Tyrosine metabolism: 2, 3
- Transport, extracellular: 2, 0
- Nucleotide sugar metabolism: 2, 1
- Urea cycle: 2, 1
- tRNA Charging: 2, 2
- Glutathione metabolism: 1, 3
- Tetrahydrobiopterin metabolism: 1, 1
- Miscellaneous: 1, 0
- Inositol phosphate metabolism: 1, 1
- Naphthalene degradation: 1, 1
- Unassigned: 1, 1
- Oxidative phosphorylation: 1, 1
- Biosynthesis of siderophore group nonribosomal peptides: 1, 1
- ROS detoxification: 1, 2
- Zeatin biosynthesis: 1, 1
- Others: 1, 2
- Sulfur metabolism: 1, 1

Biomass reaction biomass525: 0.0078094 acyl carrier protein + 0.092476 Peptidoglycan polymer (n subunits) + 0.50006 L-alanine + 0.0078094 S-Adenosyl-L-methionine + 0.28827 L-arginine + 0.23468 L-asparagine + 0.23468 L-aspartate + 40.1701 ATP + 0.0078094 calcium(2+) + 0.0078094 Chloride + 0.0078094 Coenzyme A + 0.0078094 Co2+ + 0.025039 core oligosaccharide lipid A + 0.12988 CTP + 0.0078094 Cu2+ + 0.08898 L-cysteine + 0.011747 dATP + 0.011747 dCTP + 0.011747 dGTP + DNA replication + 0.02504 dTDP-L-rhamnose + 0.011747 dTTP + 0.0078094 Flavin adenine dinucleotide oxidized + 0.0078094 Fe2+ + 0.0078094 Fe3+ + 0.25601 L-glutamine + 0.25601 L-glutamate + 0.5958 Glycine + 0.2091 GTP + 34.7965 Water + 0.092623 L-histidine + 0.28255 L-isoleucine + 0.0078094 potassium + 0.02504 KDO(2)-lipid IV(A) with laurate + 0.43866 L-leucine + 0.33355 L-lysine + 0.14934 L-methionine + 0.0078094 magnesium + 0.0078094 Mn2+ + 0.0078094 Nicotinamide adenine dinucleotide + 0.0078094 Nicotinamide adenine dinucleotide phosphate + 0.18056 L-phenylalanine + 0.21543 L-proline + Protein biosynthesis + 0.0078094 Pyridoxal 5-phosphate + 0.0078094 Riboflavin + RNA transcription + 0.2097 L-serine + 0.0078094 sulfate + 0.24665 L-threonine + 0.055157 L-tryptophan + 0.13425 L-tyrosine + 0.092476 Undecaprenyl diphosphate + 0.14027 UTP + 0.4116 L-valine + 0.0078094 Zinc => 0.092476 Peptidoglycan polymer (n-1 subunits) + 40 ADP + 0.0078094 apoprotein + Produced biomass + 40 proton + 39.9922 hydrogenphosphate + 0.6024 Diphosphate